One subsystem of Lactobacillus farciminis strain CNCM-I-3699-R (Tjmoutinho/Lactobacillus), a genome-scale metabolic model of Companilactobacillus farciminis: 6 reactions and 9 genes.
The model file names no subsystems; reactions are grouped by the subsystem or pathway that their identifiers have in BiGG, VMH, KEGG or MetaCyc, so a group may be only a fragment of its pathway.

reaction | equation | compartment | EC | gene rule | PMID
D-xylose aldose-ketose-isomerase | Xylose <-> D-Lyxulose | cytosol | 5.3.1.5 | 1612_._28_._peg_._74 | -
UTP:alpha-D-glucose-1-phosphate uridylyltransferase | UTP + Glucose-1-phosphate <-> PPi + UDP-glucose | cytosol | 2.7.7.9 | 1612_._28_._peg_._1373 | -
2-Dehydro-3-deoxy-D-gluconate:NAD+ 5-oxidoreductase | NAD + 2-keto-3-deoxygluconate <-> NADH + H+ + 2,5-Diketo-3-deoxy-D-gluconate | cytosol | 1.1.1.125, 1.1.1.127 | 1612_._28_._peg_._1270 or 1612_._28_._peg_._1270 | -
L-Arabitol:NADP+ 1-oxidoreductase | NADP + L-Lyxitol <-> NADPH + H+ + L-Arabinose | cytosol | 1.1.1.21 | 1612_._28_._peg_._1048 or 1612_._28_._peg_._1903 or 1612_._28_._peg_._300 or 1612_._28_._peg_._617 | -
L-Arabinose aldose-ketose-isomerase | L-Arabinose <-> L-Ribulose | cytosol | 5.3.1.4 | 1612_._28_._peg_._215 | -
L-xylulose 1-phosphate glycolaldehyde-lyase (glycerone-phosphate-forming) | L-Xylulose 1-phosphate <-> Glycerone-phosphate + Glycolaldehyde | cytosol | 4.1.2.19 | 1612_._28_._peg_._1107 | -

Subsystem: Pentose and glucuronate interconversions